Cyanoamino acid metabolism in Pasteurella multocida (strain Pm70)
Subsystem of Path2Models BMID000000141676, a genome-scale metabolic model of Pasteurella multocida (strain Pm70). It holds 3 reactions and 2 genes.
The model assigns no subsystems; reactions are grouped by the KEGG pathway of their KEGG reaction, so a group may be only a fragment of its pathway. Arrows are two-way because the pipeline did not curate directions.

- (6R)-5,10-methylenetetrahydrofolate + H2O + glycine <-> L-serine + (6S)-5,6,7,8-tetrahydrofolate in the intracellular. 5,10-Methylenetetrahydrofolate:glycine hydroxymethyltransferase (EC 2.1.2.1), encoded by PM0225.
- H(+) + diphosphate(3-) + AMP + L-asparagine zwitterion <-> NH4(+) + ATP + L-aspartate(1-) in the intracellular. L-aspartate:ammonia ligase (AMP-forming) (EC 6.3.1.1, 6.3.5.4), encoded by PM1574.
- NH4(+) + L-aspartate(1-) <-> L-asparagine zwitterion + H2O in the intracellular. L-Asparagine amidohydrolase (EC 3.5.1.1, 3.5.1.38, 3.5.5.4), encoded by PM1574.